Phenylalanine, tyrosine and tryptophan biosynthesis in Clostridium difficile BI1
Subsystem of Path2Models BMID000000142160, a genome-scale metabolic model of Clostridium difficile BI1. It holds 23 reactions and 17 genes.
The model assigns no subsystems; reactions are grouped by the KEGG pathway of their KEGG reaction, so a group may be only a fragment of its pathway. Arrows are two-way because the pipeline did not curate directions.

reaction | equation | compartment | EC | gene rule | PMID
MNXR32524_i: L-tyrosine:2-oxoglutarate aminotransferase | 2-oxoglutarate + L-tyrosine zwitterion <=> 3-(4-hydroxyphenyl)pyruvate + L-glutamate | intracellular | 2.6.1.1, 2.6.1.5, 2.6.1.57, 2.6.1.9 | CDBI1_00605 or CDBI1_06150 or CDBI1_13825 or CDBI1_07270 or CDBI1_10685 or CDBI1_11520 | -
MNXR4402_i: Prephenate:NAD+ oxidoreductase(decarboxylating) | prephenate + NAD(+) <=> NADH(2-) + CO(2) + 3-(4-hydroxyphenyl)pyruvate | intracellular | 1.3.1.12, 1.3.1.43, 1.3.1.52 | CDBI1_09095 | -
MNXR4403_i: Prephenate:NADP+ oxidoreductase(decarboxylating) | CO(2) + 3-(4-hydroxyphenyl)pyruvate + NADPH <=> NADP(+) + prephenate | intracellular | 1.3.1.13, 1.3.1.43 | CDBI1_09095 | -
MNXR55917_i: Shikimate:NADP+ 3-oxidoreductase | H(+) + NADPH + 3-Dehydroshikimate <=> NADP(+) + shikimate | intracellular | 1.1.1.25, 1.1.1.282 | CDBI1_09085 or CDBI1_13185 | -
MNXR4842_i: ATP:shikimate 3-phosphotransferase | H(+) + 3-phosphoshikimate + ADP <=> ATP + shikimate | intracellular | 2.7.1.71 | CDBI1_09090 | -
MNXR59365_i: Shikimate:pyrroloquinoline-quinone 3-oxidoreductase | 3-Dehydroshikimate + pyrroloquinoline quinol(3-) <=> pyrroloquinoline quinone + shikimate | intracellular | 1.1.5.8, 1.1.99.25 | CDBI1_09085 or CDBI1_13185 | -
MNXR56274_i: shikimate:NAD+ 3-oxidoreductase | H(+) + NADH(2-) + 3-Dehydroshikimate <=> shikimate + NAD(+) | intracellular | 1.1.1.-, 1.1.1.25, 1.1.1.282 | CDBI1_09085 or CDBI1_13185 | -
MNXR7121_i: L-phenylalanine:NAD+ oxidoreductase (deaminating) | H2O + NAD(+) + L-phenylalanine <=> H(+) + NADH(2-) + NH4(+) + keto-phenylpyruvate | intracellular | 1.4.1.20, 1.4.1.9 | CDBI1_00605 or CDBI1_06150 or CDBI1_07270 or CDBI1_10685 or CDBI1_11520 or CDBI1_13825 | -
MNXR10200_i: L-Phenylalanine:oxygen oxidoreductase (deaminating) | H2O + dioxygen + L-phenylalanine <=> NH4(+) + keto-phenylpyruvate + hydrogen peroxide | intracellular | 1.4.3.2 | CDBI1_00605 or CDBI1_06150 or CDBI1_07270 or CDBI1_10685 or CDBI1_11520 or CDBI1_13825 | -
MNXR14134_i: L-Tyrosine:oxygen oxidoreductase (deaminating) | H(+) + H2O + dioxygen + L-tyrosine zwitterion <=> H(+) + NH4(+) + 3-(4-hydroxyphenyl)pyruvate + hydrogen peroxide | intracellular | 1.4.3.2 | CDBI1_00605 or CDBI1_06150 or CDBI1_07270 or CDBI1_10685 or CDBI1_11520 or CDBI1_13825 | -
MNXR18726_i: L-tyrosine:pyruvate aminotransferase | pyruvate + L-tyrosine zwitterion <=> 3-(4-hydroxyphenyl)pyruvate + L-alanine zwitterion | intracellular | 2.6.1.58 | CDBI1_00605 or CDBI1_06150 or CDBI1_07270 or CDBI1_10685 or CDBI1_11520 or CDBI1_13825 | -
MNXR8072_i: L-phenylalanine:pyruvate aminotransferase | pyruvate + L-phenylalanine <=> keto-phenylpyruvate + L-alanine zwitterion | intracellular | 2.6.1.58 | CDBI1_00605 or CDBI1_06150 or CDBI1_07270 or CDBI1_10685 or CDBI1_11520 or CDBI1_13825 | -
MNXR32168_i: L-Phenylalanine:2-oxoglutarate aminotransferase | 2-oxoglutarate + L-phenylalanine <=> keto-phenylpyruvate + L-glutamate | intracellular | 2.6.1.1, 2.6.1.24, 2.6.1.42, 2.6.1.5, 2.6.1.57, 2.6.1.58, 2.6.1.60, 2.6.1.7, 2.6.1.9 | CDBI1_11520 or CDBI1_07270 or CDBI1_10685 or CDBI1_00605 or CDBI1_06150 or CDBI1_13825 | -
MNXR33976_i: L-arogenate:2-oxoglutarate aminotransferase | 2-oxoglutarate + L-arogenate(1-) <=> prephenate + L-glutamate | intracellular | 2.6.1.79 | CDBI1_11520 | -
MNXR1159_i: Chorismate pyruvatemutase | chorismate(2-) <=> prephenate | intracellular | 5.4.99.5 | CDBI1_09080 | -
MNXR4404_i: prephenate hydro-lyase (decarboxylating; phenylpyruvate-forming) | H(+) + prephenate <=> CO(2) + H2O + keto-phenylpyruvate | intracellular | 1.3.1.12, 4.2.1.51, 4.2.1.91 | CDBI1_09080 | -
MNXR8552_i: L-arogenate hydro-lyase (decarboxylating; L-phenylalanine-forming) | H(+) + L-arogenate(1-) <=> CO(2) + H2O + L-phenylalanine | intracellular | 4.2.1.51, 4.2.1.91 | CDBI1_09080 | -
MNXR8691_i: L-arogenate:2-oxoglutarate aminotransferase | oxaloacetate + L-arogenate(1-) <=> L-aspartate(1-) + prephenate | intracellular | 2.6.1.57, 2.6.1.78 | CDBI1_11520 | -
MNXR1486_i: Phosphoenolpyruvate:D-erythrose-4-phosphate C-(1-carboxyvinyl)transferase (phosphate hydrolysing, 2-carboxy-2-oxoethyl-forming) | H2O + D-erythrose 4-phosphate(2-) + phosphoenolpyruvate <=> 7-phospho-2-dehydro-3-deoxy-D-arabino-heptonate + phosphate | intracellular | 2.5.1.54, 4.1.2.15 | CDBI1_06765 or CDBI1_09060 | -
MNXR1594_i: 2-Dehydro-3-deoxy-D-arabino-heptonate 7-phosphate phosphate-lyase (cyclyzing) | (-)-3-dehydroquinate + phosphate <=> 7-phospho-2-dehydro-3-deoxy-D-arabino-heptonate | intracellular | 4.2.3.4, 4.6.1.3 | CDBI1_09065 | -
MNXR1160_i: 5-O-(1-Carboxyvinyl)-3-phosphoshikimate phosphate-lyase (chorismate-forming) | chorismate(2-) + phosphate <=> 5-O-(1-carboxylatovinyl)-3-phosphonatoshikimate | intracellular | 4.2.3.5 | CDBI1_09075 | -
MNXR4464_i: Phosphoenolpyruvate:3-phosphoshikimate 5-O-(1-carboxyvinyl)-transferase | 3-phosphoshikimate + phosphoenolpyruvate <=> 5-O-(1-carboxylatovinyl)-3-phosphonatoshikimate + phosphate | intracellular | 2.5.1.19 | CDBI1_09070 | -
MNXR55233_i: 3-Dehydroquinate hydro-lyase | H2O + 3-Dehydroshikimate <=> (-)-3-dehydroquinate | intracellular | 4.2.1.10 | CDBI1_10770 | -

Genes: CDBI1_00605, CDBI1_06150, CDBI1_13825, CDBI1_07270, CDBI1_10685, CDBI1_11520, CDBI1_06765, CDBI1_09060, CDBI1_09075, CDBI1_09080, CDBI1_09095, CDBI1_09070, CDBI1_09090, CDBI1_09085, CDBI1_13185, CDBI1_10770, CDBI1_09065